Glyoxylate and dicarboxylate metabolism in butyrate-producing bacterium SS3/4 - [Clostridium] sp. CAG:81 (metagenomic species pangenome msp_0898)
Subsystem of Gut microbiome atlas model msp_0898, a genome-scale metabolic model of butyrate-producing bacterium SS3/4 - [Clostridium] sp. CAG:81 (metagenomic species pangenome msp_0898). It holds 8 reactions.
The model file names no subsystems; reactions are grouped by the subsystem or pathway that their identifiers have in BiGG, VMH, KEGG or MetaCyc, so a group may be only a fragment of its pathway.

1. 4-Hydroxy-2-oxoglutarate glyoxylate-lyase (rxn00328), EC 4.1.3.16, 4.1.1.3, 4.1.2.14
   4-Hydroxy-2-oxoglutarate → Pyruvate + Glyoxalate  (cytosol)

2. Glycolate:NADP+ oxidoreductase (rxn00324), EC 1.1.1.79, 1.1.1.26
   NADPH + Glyoxalate + H+ → NADP + Glycolate  (cytosol)

3. (S)-2-Hydroxy-acid:oxygen 2-oxidoreductase (rxn00333), EC 1.1.3.15
   O2 + Glycolate → H2O2 + Glyoxalate  (cytosol)

4. Glycolate:NAD+ oxidoreductase (rxn00512), EC 1.1.1.26, 1.1.1.29
   NADH + Glyoxalate + H+ → NAD + Glycolate  (cytosol)

5. glycine synthase (rxn00908), EC 2.1.2.10
   NAD + Glycine + Tetrahydrofolate ⇌ NADH + CO2 + NH3 + 5-10-Methylenetetrahydrofolate  (cytosol)

6. 2-Phosphoglycolate phosphohydrolase (rxn00980), EC 3.1.3.18
   H2O + 2-Phosphoglycolate → Phosphate + H+ + Glycolate  (cytosol)

7. Glycol:NAD+ oxidoreductase (rxn01305), EC 1.1.1.77
   NAD + 1,2-Ethanediol ⇌ NADH + H+ + Glycolaldehyde  (cytosol)

8. glycolaldehyde:NAD+ oxidoreductase (rxn00979), EC 1.2.1.21
   H2O + NAD + Glycolaldehyde → NADH + 2 H+ + Glycolate  (cytosol)